A KEGG organism pathway
Organism: Bacteroides fragilis 638R (Prokaryotes > Bacteria > Bacteroidota > Bacteroides)
Genes are placed on KEGG's reference pathway by orthology. The organism may not use every step.

Reactions:
UDP-glucose <=> UDP-glucuronate. UDP-glucose + H2O + 2 NAD+ <=> UDP-glucuronate + 2 NADH + 2 H+ (R00286, EC 1.1.1.22). Catalysed by UDPglucose 6-dehydrogenase: BF638R_1541, BF638R_0778, rkpK (BF638R_2398).
D-Xylulose <=> D-Xylulose 5-phosphate. ATP + D-Xylulose <=> ADP + D-Xylulose 5-phosphate (R01639, EC 2.7.1.17). Catalysed by xylulokinase: BF638R_2366.
D-Glucuronate <=> D-Fructuronate (R01482, EC 5.3.1.12). Catalysed by glucuronate isomerase: uxaC (BF638R_2394).
D-Mannonate <=> 2-Dehydro-3-deoxy-D-gluconate. D-Mannonate <=> 2-Dehydro-3-deoxy-D-gluconate + H2O (R05606, EC 4.2.1.8). Catalysed by mannonate dehydratase: uxuA (BF638R_0129).
D-Galacturonate <=> D-Tagaturonate (R01983, EC 5.3.1.12). Catalysed by glucuronate isomerase: uxaC.
L-Xylulose <=> L-Xylulose 1-phosphate. ATP + L-Xylulose <=> ADP + L-Xylulose 1-phosphate (R01902, EC 2.7.1.5). Catalysed by rhamnulokinase: fucK (BF638R_0268).
D-Xylose <=> D-Xylulose (R01432, EC 5.3.1.5). Catalysed by xylose isomerase: BF638R_2367.
5-Dehydro-4-deoxy-D-glucuronate <=> (4S)-4,6-Dihydroxy-2,5-dioxohexanoate (R04383, EC 5.3.1.17). Catalysed by 4-deoxy-L-threo-5-hexosulose-uronate ketol-isomerase: BF638R_0068.
D-Ribulose 5-phosphate <=> D-Xylulose 5-phosphate (R01529, EC 5.1.3.1). Catalysed by ribulose-phosphate 3-epimerase: BF638R_3743.
D-Arabinose <=> D-Ribulose (R01577, EC 5.3.1.3). Catalysed by L-fucose/D-arabinose isomerase: fucI (BF638R_0265).

This pathway is Pentose and glucuronate interconversions - Bacteroides fragilis 638R.
KEGG pathway bfg00040
Class: Metabolism > Carbohydrate metabolism
